AGORA2 Escherichia coli DEC1E: Squalene and cholesterol synthesis
Organism: Escherichia coli DEC1E
4 reactions and 8 genes.

1. Diphosphomevalonate Decarboxylase, Cytosol
   (R)-5-Diphosphomevalonate + ATP -> ADP + CO2 + Isopentenyl diphosphate + phosphate  (cytosol)
   Genes: WP_000137653.1

2. Isopentenyl-Diphosphate D-Isomerase, EC 5.3.3.2
   Isopentenyl diphosphate <-> Dimethylallyl diphosphate  (cytosol)
   Genes: BF02_RS08090 or WP_001192787.1

3. (2E,6E)-farnesyl-diphosphate diphosphate-lyase(alpha-farnesene-forming)
   Farnesyl diphosphate <-> alpha-Farnesene + Diphosphate  (cytosol)
   Genes: BF02_RS10685 or WP_000918470.1

4. Mevalonate Kinase (ATP) Cytosol
   ATP + (R)-mevalonate -> (R)-5-phosphonatomevalonate(3-) + ADP + H+  (cytosol)
   Genes: BF02_RS08595 or WP_000559088.1 or WP_001219313.1